Pathway: Microbial metabolism in diverse environments - Novosphingobium resinovorum (part 2 of 3)
KEGG pathway nre01120
Organism: Novosphingobium resinovorum (Prokaryotes > Bacteria > Alphaproteobacteria > Novosphingobium)
Projected from a reference pathway through KEGG orthologs, so not all of it need apply to this organism.

Dimethylsulfoniopropionate (DMSP) degradation, demethylation pathway, DMSP => methanethiol (module M00990, partly present)
3. 3-(Methylthio)propanoyl-CoA <=> 3-(Methylthio)acryloyl-CoA. 3-(Methylthio)propanoyl-CoA + Acceptor <=> 3-(Methylthio)acryloyl-CoA + Reduced acceptor (R11130, EC 1.3.99.41). Catalysed by 3-(methylsulfanyl)propanoyl-CoA dehydrogenase: BES08_00510, BES08_00555, BES08_31060.
4. 3-(Methylthio)acryloyl-CoA <=> Methanethiol + Acetaldehyde. Reaction R10936. No gene is listed for this step.

Further reactions
* Acetyl-CoA <=> Malonyl-CoA. ATP + Acetyl-CoA + HCO3- <=> ADP + Orthophosphate + Malonyl-CoA (R00742, EC 6.4.1.2). Catalysed by acetyl-CoA carboxylase, biotin carboxylase subunit: BES08_00760, BES08_23050; acetyl-CoA carboxylase carboxyl transferase subunit alpha: BES08_00755; acetyl-CoA carboxylase carboxyl transferase subunit beta: BES08_00770; acetyl-CoA carboxylase biotin carboxyl carrier protein: BES08_00765, BES08_23045.
* 3-Hydroxypropionyl-CoA <=> Propenoyl-CoA. 3-Hydroxypropionyl-CoA <=> Propenoyl-CoA + H2O (R03045, EC 4.2.1.17). Catalysed by enoyl-CoA hydratase: BES08_01520; 3-hydroxyacyl-CoA dehydrogenase / enoyl-CoA hydratase / 3-hydroxybutyryl-CoA epimerase: BES08_18285, BES08_26655.
* Propenoyl-CoA <=> Propanoyl-CoA. Propanoyl-CoA + NADP+ <=> Propenoyl-CoA + NADPH + H+ (R00919, EC 1.3.1.-). Catalysed by acrylyl-CoA reductase (NADPH): BES08_04930.
* Crotonoyl-CoA <=> (S)-3-Hydroxybutanoyl-CoA. (S)-3-Hydroxybutanoyl-CoA <=> Crotonoyl-CoA + H2O (R03026, EC 4.2.1.17). Catalysed by enoyl-CoA hydratase: BES08_01520; 3-hydroxyacyl-CoA dehydrogenase / enoyl-CoA hydratase / 3-hydroxybutyryl-CoA epimerase: BES08_18285, BES08_26655.
* (S)-3-Hydroxybutanoyl-CoA <=> Acetoacetyl-CoA. (S)-3-Hydroxybutanoyl-CoA + NAD+ <=> Acetoacetyl-CoA + NADH + H+ (R01975, EC 1.1.1.35). Catalysed by 3-hydroxyacyl-CoA dehydrogenase: BES08_30980; 3-hydroxyacyl-CoA dehydrogenase / enoyl-CoA hydratase / 3-hydroxybutyryl-CoA epimerase: BES08_18285, BES08_26655; 3-hydroxyacyl-CoA dehydrogenase: BES08_00550, BES08_25115, BES08_31065.
* 2-Hydroxymuconate semialdehyde <=> 2-Hydroxy-2,4-pentadienoate. 2-Hydroxy-2,4-pentadienoate + Formate <=> 2-Hydroxymuconate semialdehyde + H2O (R02604, EC 3.7.1.9). Catalysed by 2-hydroxymuconate-semialdehyde hydrolase: BES08_18550, BES08_20400.
* 2-Hydroxy-5-methyl-cis,cis-muconic semialdehyde <=> 2-Hydroxy-cis-hex-2,4-dienoate. 2-Hydroxy-5-methyl-cis,cis-muconic semialdehyde + H2O <=> Formate + 2-Hydroxy-cis-hex-2,4-dienoate (R05865, EC 3.7.1.9). Catalysed by 2-hydroxymuconate-semialdehyde hydrolase: BES08_18550, BES08_20400.
* Oxaloacetate + Acetyl-CoA <=> Citrate. Citrate + CoA <=> Acetyl-CoA + H2O + Oxaloacetate (R00351, EC 2.3.3.1). Catalysed by citrate synthase: BES08_03200.
* Isocitrate <=> Oxalosuccinate. Isocitrate + NADP+ <=> Oxalosuccinate + NADPH + H+ (R01899, EC 1.1.1.42). Catalysed by isocitrate dehydrogenase: BES08_07705.
* Oxalosuccinate <=> 2-Oxoglutarate. Oxalosuccinate <=> 2-Oxoglutarate + CO2 (R00268, EC 1.1.1.42). Catalysed by isocitrate dehydrogenase: BES08_07705.
* 2-Oxoglutarate <=> L-Glutamate. L-Glutamate + NADP+ + H2O <=> 2-Oxoglutarate + Ammonia + NADPH + H+ (R00248, EC 1.4.1.13). Catalysed by glutamate synthase (NADPH) large chain: BES08_13145; glutamate synthase (NADPH) small chain: gltD (BES08_13150).
* 5-Oxopentanoate <=> Glutarate. 5-Oxopentanoate + NAD+ + H2O <=> Glutarate + NADH + H+ (R02401, EC 1.2.1.20). Catalysed by succinate-semialdehyde dehydrogenase / glutarate-semialdehyde dehydrogenase: gabD_1 (BES08_06435), gabD_2 (BES08_12425), BES08_14175, BES08_26050.
* L-Lysine <=> D-Lysine (R00460, EC 5.1.1.10). Catalysed by amino-acid racemase: BES08_25290.
* Glycine <=> L-Serine. 5,10-Methylenetetrahydrofolate + Glycine + H2O <=> Tetrahydrofolate + L-Serine (R00945, EC 2.1.2.1). Catalysed by glycine hydroxymethyltransferase: glyA (BES08_03480).
* Hydroxypyruvate <=> D-Glycerate. D-Glycerate + NAD+ <=> Hydroxypyruvate + NADH + H+ (R01388, EC 1.1.1.26, 1.1.1.81). Catalysed by glyoxylate reductase: BES08_03045; glyoxylate/hydroxypyruvate reductase: BES08_06370.
* 2-Phospho-D-glycerate <=> Phosphoenolpyruvate. 2-Phospho-D-glycerate <=> Phosphoenolpyruvate + H2O (R00658, EC 4.2.1.11). Catalysed by enolase 1/2/3: BES08_03565.
* 4-Methylbenzyl alcohol <=> p-Tolualdehyde. 4-Methylbenzyl alcohol + NAD+ <=> p-Tolualdehyde + NADH + H+ (R05282, EC 1.1.1.90). Catalysed by aryl-alcohol dehydrogenase: BES08_18085, BES08_22990.
* 2-Methylbenzyl alcohol <=> 2-Methylbenzaldehyde. 2-Methylbenzyl alcohol + NAD+ <=> 2-Methylbenzaldehyde + NADH + H+ (R05348, EC 1.1.1.90). Catalysed by aryl-alcohol dehydrogenase: BES08_18085, BES08_22990.
* 3-Methylbenzyl alcohol <=> 3-Methylbenzaldehyde. 3-Methylbenzyl alcohol + NAD+ <=> 3-Methylbenzaldehyde + NADH + H+ (R05347, EC 1.1.1.90). Catalysed by aryl-alcohol dehydrogenase: BES08_18085, BES08_22990.
* 5,10-Methylenetetrahydromethanopterin <=> 5-Methyl-5,6,7,8-tetrahydromethanopterin. 5,10-Methylenetetrahydromethanopterin + Reduced coenzyme F420 <=> 5-Methyl-5,6,7,8-tetrahydromethanopterin + Coenzyme F420 (R04464, EC 1.5.98.2). Catalysed by 5,10-methylenetetrahydromethanopterin reductase: BES08_26800.
* Acetate <=> Acetyl-CoA. ATP + Acetate + CoA <=> AMP + Diphosphate + Acetyl-CoA (R00235, EC 6.2.1.1). Catalysed by acetyl-CoA synthetase: BES08_04005, BES08_12070.
* 10-Formyltetrahydrofolate <=> 5,10-Methenyltetrahydrofolate. 5,10-Methenyltetrahydrofolate + H2O <=> 10-Formyltetrahydrofolate + H+ (R01655, EC 3.5.4.9). Catalysed by methylenetetrahydrofolate dehydrogenase (NADP+) / methenyltetrahydrofolate cyclohydrolase: BES08_17350.
* 5,10-Methenyltetrahydrofolate <=> 5,10-Methylenetetrahydrofolate. 5,10-Methylenetetrahydrofolate + NADP+ <=> 5,10-Methenyltetrahydrofolate + NADPH (R01220, EC 1.5.1.5). Catalysed by methylenetetrahydrofolate dehydrogenase (NADP+) / methenyltetrahydrofolate cyclohydrolase: BES08_17350.
* 5,10-Methylenetetrahydrofolate <=> 5-Methyltetrahydrofolate. 5-Methyltetrahydrofolate + NAD+ <=> 5,10-Methylenetetrahydrofolate + NADH + H+ (R07168, EC 1.5.1.54). Catalysed by methylenetetrahydrofolate reductase (NADH): BES08_11255.
* (2R)-3-Sulfolactate <=> 3-Sulfopyruvate. (2R)-3-Sulfolactate + NAD+ <=> 3-Sulfopyruvate + NADH + H+ (R07136, EC 1.1.1.37). Catalysed by malate dehydrogenase: BES08_09050, BES08_29845.
* 5-Carboxymethyl-2-hydroxymuconate <=> 5-Carboxy-2-oxohept-3-enedioate (R04379, EC 5.3.3.10). Catalysed by 5-carboxymethyl-2-hydroxymuconate isomerase: sadX (BES08_30715).
* 2-Hydroxycyclohexane-1-carbonyl-CoA <=> 2-Oxocyclohexane-1-carbonyl-CoA. 2-Hydroxycyclohexane-1-carbonyl-CoA + NAD+ <=> 2-Oxocyclohexane-1-carbonyl-CoA + NADH + H+ (R05582, EC 1.1.1.-). Catalysed by 2-hydroxycyclohexanecarboxyl-CoA dehydrogenase: BES08_01490, BES08_05450, BES08_12625, BES08_18310, BES08_24690, BES08_24865, BES08_26585.
* 2-Oxocyclohexane-1-carbonyl-CoA <=> Pimeloyl-CoA. 2-Oxocyclohexane-1-carbonyl-CoA + H2O <=> Pimeloyl-CoA (R05592, EC 3.1.2.-). Catalysed by 2-ketocyclohexanecarboxyl-CoA hydrolase: BES08_18300.
* Oxaloacetate <=> Phosphoenolpyruvate. ATP + Oxaloacetate <=> ADP + Phosphoenolpyruvate + CO2 (R00341, EC 4.1.1.49). Catalysed by phosphoenolpyruvate carboxykinase (ATP): BES08_04595.
* Benzyl alcohol <=> Benzaldehyde. Benzyl alcohol + NAD+ <=> Benzaldehyde + NADH + H+ (R01763, EC 1.1.1.90). Catalysed by aryl-alcohol dehydrogenase: BES08_18085, BES08_22990.
* Thiosulfate <=> Sulfate. Thiosulfate + 5 H2O + 8 Ferricytochrome c <=> 2 Sulfate + 8 Ferrocytochrome c + 10 H+ (R10151). Catalysed by S-sulfosulfanyl-L-cysteine sulfohydrolase: BES08_29760; sulfur-oxidizing protein SoxY: BES08_16055.
* Anthranilate <=> Catechol. Anthranilate + Oxygen + NADH + H+ <=> Catechol + Ammonia + CO2 + NAD+ (R00823, EC 1.14.12.1). Catalysed by anthranilate 1,2-dioxygenase ferredoxin component: BES08_19090.
* Anthranilate <=> Catechol. Anthranilate + Oxygen + NADPH + H+ <=> Catechol + Ammonia + CO2 + NADP+ (R00825, EC 1.14.12.1). Catalysed by anthranilate 1,2-dioxygenase ferredoxin component: BES08_19090.
* (Z)-But-2-ene-1,2,3-tricarboxylate <=> (2S,3R)-3-Hydroxybutane-1,2,3-tricarboxylate. (2S,3R)-3-Hydroxybutane-1,2,3-tricarboxylate <=> (Z)-But-2-ene-1,2,3-tricarboxylate + H2O (R04425, EC 4.2.1.99). Catalysed by aconitate hydratase 2 / 2-methylisocitrate dehydratase: BES08_24930.
* Acetaldehyde <=> Acetate. Acetaldehyde + NAD+ + H2O <=> Acetate + NADH + H+ (R00710, EC 1.2.1.3). Catalysed by aldehyde dehydrogenase (NAD+): BES08_04910, BES08_06305, BES08_06425, BES08_10690, BES08_12420, BES08_18440, BES08_27320.
* Acetaldehyde <=> Acetate. Acetaldehyde + NADP+ + H2O <=> Acetate + NADPH + H+ (R00711, EC 1.2.1.-). Catalysed by aldehyde dehydrogenase: BES08_15985.
* Glycolate <=> Glyoxylate. Glycolate + NADP+ <=> Glyoxylate + NADPH + H+ (R00465, EC 1.1.1.79). Catalysed by glyoxylate/hydroxypyruvate reductase: BES08_06370.
* Glycolate <=> Glyoxylate. Glycolate + NAD+ <=> Glyoxylate + NADH + H+ (R00717, EC 1.1.1.26). Catalysed by glyoxylate reductase: BES08_03045.
* Succinate <=> Succinyl-CoA. Succinyl-CoA + Acetate <=> Acetyl-CoA + Succinate (R10343, EC 2.8.3.18). Catalysed by succinyl-CoA:acetate CoA-transferase: BES08_19510.
* Fumarate + Acetoacetate <=> 4-Fumarylacetoacetate. Acetoacetate + Fumarate <=> 4-Fumarylacetoacetate + H2O (R01364, EC 3.7.1.2). Catalysed by fumarylacetoacetase: BES08_06810.
* (S)-Malate <=> Glyoxylate. (S)-Malate + CoA <=> Acetyl-CoA + H2O + Glyoxylate (R00472, EC 2.3.3.9). Catalysed by malate synthase: BES08_01575.
* Pyruvate <=> Phosphoenolpyruvate. ATP + Pyruvate <=> ADP + Phosphoenolpyruvate (R00200, EC 2.7.1.40). Catalysed by pyruvate kinase: BES08_10640.
* Phosphoenolpyruvate <=> Enolpyruvoyl-2-diphospho-5'-guanosine. Phosphoenolpyruvate + GTP <=> Enolpyruvoyl-2-diphospho-5'-guanosine + Diphosphate (R12646, EC 2.7.7.105). Catalysed by 2-phospho-L-lactate/phosphoenolpyruvate guanylyltransferase: BES08_02695, BES08_26715.
* Enolpyruvoyl-2-diphospho-5'-guanosine + 7,8-Didemethyl-8-hydroxy-5-deazariboflavin <=> Dehydro coenzyme F420-0. Enolpyruvoyl-2-diphospho-5'-guanosine + 7,8-Didemethyl-8-hydroxy-5-deazariboflavin <=> GMP + Dehydro coenzyme F420-0 (R12648, EC 2.7.8.28). Catalysed by LPPG:FO 2-phospho-L-lactate transferase: BES08_02710, BES08_26375.
* Pyruvate <=> Acetyl-CoA. Pyruvate + CoA + NAD+ <=> Acetyl-CoA + CO2 + NADH + H+ (R00209, EC 1.2.1.104). Catalysed by pyruvate dehydrogenase E1 component subunit alpha: BES08_04335; pyruvate dehydrogenase E1 component subunit beta: BES08_04330; pyruvate dehydrogenase E1 component: BES08_22540; dihydrolipoyl dehydrogenase: BES08_03990, BES08_09070; pyruvate dehydrogenase E2 component (dihydrolipoyllysine-residue acetyltransferase): BES08_00900, BES08_03975, BES08_18280, BES08_24665.
* Succinate semialdehyde <=> Succinate. Succinate semialdehyde + NAD+ + H2O <=> Succinate + NADH + H+ (R00713, EC 1.2.1.16). Catalysed by succinate-semialdehyde dehydrogenase / glutarate-semialdehyde dehydrogenase: gabD_1, gabD_2, BES08_14175, BES08_26050.
* Succinate semialdehyde <=> Succinate. Succinate semialdehyde + NADP+ + H2O <=> Succinate + NADPH + H+ (R00714, EC 1.2.1.16, 1.2.1.79). Catalysed by succinate-semialdehyde dehydrogenase / glutarate-semialdehyde dehydrogenase: gabD_1, gabD_2, BES08_14175, BES08_26050.
* (S)-3-Hydroxybutanoyl-CoA <=> Acetoacetyl-CoA. (S)-3-Hydroxybutanoyl-CoA + NADP+ <=> Acetoacetyl-CoA + NADPH + H+ (R01976, EC 1.1.1.157). Catalysed by 3-hydroxybutyryl-CoA dehydrogenase: BES08_13080.
* 2-Hydroxymuconate semialdehyde <=> 3-Carboxy-2-hydroxymuconate semialdehyde. 2-Hydroxymuconate semialdehyde + CO2 <=> 3-Carboxy-2-hydroxymuconate semialdehyde (R02763, EC 4.1.1.-). Catalysed by HCOMODA/2-hydroxy-3-carboxy-muconic semialdehyde decarboxylase: BES08_18575.
* 4-Methylcatechol <=> 3-Methyl-cis,cis-hexadienedioate. 4-Methylcatechol + Oxygen <=> 3-Methyl-cis,cis-hexadienedioate (R05299, EC 1.13.11.1). Catalysed by catechol 1,2-dioxygenase: catA.
* 3-Methyl-cis,cis-hexadienedioate <=> 3-Methylmuconolactone (R09229, EC 5.5.1.1). Catalysed by muconate cycloisomerase: catB.
* L-Glutamate <=> L-Glutamine. 2 L-Glutamate + NADP+ <=> L-Glutamine + 2-Oxoglutarate + NADPH + H+ (R00114, EC 1.4.1.13). Catalysed by glutamate synthase (NADPH) large chain: BES08_13145; glutamate synthase (NADPH) small chain: gltD.
* L-Glutamate <=> 2-Oxoglutarate. L-Glutamate + NAD+ + H2O <=> 2-Oxoglutarate + Ammonia + NADH + H+ (R00243, EC 1.4.1.2). Catalysed by glutamate dehydrogenase: BES08_10060.
* 2-Oxoglutarate <=> Succinyl-CoA. 2-Oxoglutarate + CoA + NAD+ <=> Succinyl-CoA + CO2 + NADH + H+ (R08549, EC 1.2.1.105). Catalysed by 2-oxoglutarate dehydrogenase E1 component: BES08_09060; dihydrolipoyl dehydrogenase: BES08_03990, BES08_09070; 2-oxoglutarate dehydrogenase E2 component (dihydrolipoamide succinyltransferase): BES08_09065.
* L-Glutamate <=> L-Glutamyl-tRNA(Glu). tRNA(Glu) + L-Glutamate + ATP <=> L-Glutamyl-tRNA(Glu) + Diphosphate + AMP (R05578, EC 6.1.1.17). Catalysed by glutamyl-tRNA synthetase: BES08_03205, BES08_11230.
* 5-Aminolevulinate <=> Porphobilinogen. 2 5-Aminolevulinate <=> Porphobilinogen + 2 H2O (R00036, EC 4.2.1.24). Catalysed by porphobilinogen synthase: BES08_13770.
* Porphobilinogen <=> Hydroxymethylbilane. 4 Porphobilinogen + H2O <=> Hydroxymethylbilane + 4 Ammonia (R00084, EC 2.5.1.61). Catalysed by hydroxymethylbilane synthase: BES08_16540.
* Hydroxymethylbilane <=> Uroporphyrinogen III. Hydroxymethylbilane <=> Uroporphyrinogen III + H2O (R03165, EC 4.2.1.75). Catalysed by uroporphyrinogen-III synthase: BES08_16535.
* Uroporphyrinogen III <=> Precorrin 2. 2 S-Adenosyl-L-methionine + Uroporphyrinogen III <=> 2 S-Adenosyl-L-homocysteine + Precorrin 2 (R03194, EC 2.1.1.107). Catalysed by uroporphyrin-III C-methyltransferase / precorrin-2 dehydrogenase / sirohydrochlorin ferrochelatase: BES08_15660; uroporphyrin-III C-methyltransferase: BES08_00845, BES08_18750.
* Precorrin 2 <=> Sirohydrochlorin. Precorrin 2 + NAD+ <=> Sirohydrochlorin + NADH + H+ (R03947, EC 1.3.1.76). Catalysed by uroporphyrin-III C-methyltransferase / precorrin-2 dehydrogenase / sirohydrochlorin ferrochelatase: BES08_15660.
* Isocitrate <=> Glyoxylate. Isocitrate <=> Succinate + Glyoxylate (R00479, EC 4.1.3.1). Catalysed by isocitrate/methylisocitrate lyase: BES08_08870.
* 3-Phospho-D-glycerate <=> 3-Phosphonooxypyruvate. 3-Phospho-D-glycerate + NAD+ <=> 3-Phosphonooxypyruvate + NADH + H+ (R01513, EC 1.1.1.95). Catalysed by D-3-phosphoglycerate dehydrogenase / 2-oxoglutarate reductase: BES08_01340, BES08_20510.
* D-Ribose 5-phosphate <=> 5-Phospho-alpha-D-ribose 1-diphosphate. ATP + D-Ribose 5-phosphate <=> AMP + 5-Phospho-alpha-D-ribose 1-diphosphate (R01049, EC 2.7.6.1). Catalysed by ribose-phosphate pyrophosphokinase: BES08_15385, BES08_30095.
* L-Serine <=> O-Acetyl-L-serine. L-Serine + Acetyl-CoA <=> O-Acetyl-L-serine + CoA (R00586, EC 2.3.1.30). Catalysed by serine O-acetyltransferase: BES08_02450, BES08_05490, BES08_07690.
* Hydrogen sulfide + O-Acetyl-L-serine <=> Acetate + L-Cysteine. O-Acetyl-L-serine + Hydrogen sulfide <=> L-Cysteine + Acetate (R00897, EC 2.5.1.47). Catalysed by cysteine synthase: BES08_03760, BES08_09805.
* L-Serine <=> 5,10-Methylenetetrahydromethanopterin. L-Serine + 5,6,7,8-Tetrahydromethanopterin <=> 5,10-Methylenetetrahydromethanopterin + Glycine + H2O (R09099, EC 2.1.2.1). Catalysed by glycine hydroxymethyltransferase: glyA.
* 2-Phospho-D-glycerate <=> 3-Phospho-D-glycerate (R01518, EC 5.4.2.11). Catalysed by 2,3-bisphosphoglycerate-dependent phosphoglycerate mutase: gpmA (BES08_13455).
* alpha-D-Glucose 6-phosphate <=> beta-D-Fructose 6-phosphate (R02740, EC 5.3.1.9). Catalysed by glucose-6-phosphate isomerase: BES08_02135.
* Toluate <=> cis-1,2-Dihydroxy-4-methylcyclohexa-3,5-diene-1-carboxylate. Toluate + Oxygen + NADPH + H+ <=> cis-1,2-Dihydroxy-4-methylcyclohexa-3,5-diene-1-carboxylate + NADP+ (R05291, EC 1.14.12.-). Catalysed by benzoate/toluate 1,2-dioxygenase subunit alpha: benA, BES08_30344; benzoate/toluate 1,2-dioxygenase subunit beta: benB.
* cis-1,2-Dihydroxy-4-methylcyclohexa-3,5-diene-1-carboxylate <=> 4-Methylcatechol. cis-1,2-Dihydroxy-4-methylcyclohexa-3,5-diene-1-carboxylate + NADP+ <=> 4-Methylcatechol + CO2 + NADPH + H+ (R05293, EC 1.3.1.67). Catalysed by dihydroxycyclohexadiene carboxylate dehydrogenase: benD.
* 4-Maleylacetoacetate <=> 4-Fumarylacetoacetate (R03181, EC 5.2.1.2). Catalysed by maleylacetoacetate isomerase: BES08_10035.
* 2,5-Dihydroxybenzoate <=> Maleylpyruvate. 2,5-Dihydroxybenzoate + Oxygen <=> Maleylpyruvate (R02656, EC 1.13.11.4). Catalysed by gentisate 1,2-dioxygenase: BES08_24435.
* 3-Fumarylpyruvate <=> Fumarate + Pyruvate. 3-Fumarylpyruvate + H2O <=> Fumarate + Pyruvate (R01085, EC 3.7.1.20). Catalysed by fumarylpyruvate hydrolase: BES08_10275, BES08_14205.
* 3,4-Dihydroxybenzoate <=> 3-Carboxy-cis,cis-muconate. 3,4-Dihydroxybenzoate + Oxygen <=> 3-Carboxy-cis,cis-muconate (R01631, EC 1.13.11.3). Catalysed by protocatechuate 3,4-dioxygenase, alpha subunit: pcaG (BES08_24945), scaF (BES08_30520); protocatechuate 3,4-dioxygenase, beta subunit: pcaH (BES08_24950), scaE (BES08_30515).
* 4-Hydroxybenzoate <=> 3,4-Dihydroxybenzoate. 4-Hydroxybenzoate + Oxygen + NADPH + H+ <=> 3,4-Dihydroxybenzoate + NADP+ + H2O (R01298, EC 1.14.13.2). Catalysed by p-hydroxybenzoate 3-monooxygenase: pobA (BES08_24955).
* 4-Hydroxybenzoate <=> 4-Hydroxybenzoyl-CoA. 4-Hydroxybenzoyl-CoA + H2O <=> 4-Hydroxybenzoate + CoA (R01301, EC 3.1.2.23). Catalysed by 4-hydroxybenzoyl-CoA thioesterase: BES08_24460.
* 2,3-Dihydroxybenzoate <=> 3-Carboxy-2-hydroxymuconate semialdehyde. 2,3-Dihydroxybenzoate + Oxygen <=> 3-Carboxy-2-hydroxymuconate semialdehyde (R01507, EC 1.13.11.14). Catalysed by 2,3-dihydroxy-p-cumate/2,3-dihydroxybenzoate 3,4-dioxygenase: BES08_18560, BES08_23665.
* Benzoate <=> (1R,6S)-1,6-Dihydroxycyclohexa-2,4-diene-1-carboxylate. Benzoate + NADPH + H+ + Oxygen <=> (1R,6S)-1,6-Dihydroxycyclohexa-2,4-diene-1-carboxylate + NADP+ (R05622, EC 1.14.12.10). Catalysed by benzoate/toluate 1,2-dioxygenase subunit alpha: benA, BES08_30344; benzoate/toluate 1,2-dioxygenase subunit beta: benB.
* Formaldehyde <=> Formate. Formaldehyde + NAD+ + H2O <=> Formate + NADH + H+ (R00604, EC 1.2.1.46). Catalysed by glutathione-independent formaldehyde dehydrogenase: BES08_26300.
* S-(Hydroxymethyl)glutathione <=> S-Formylglutathione. S-(Hydroxymethyl)glutathione + NAD+ <=> S-Formylglutathione + NADH + H+ (R06983, EC 1.1.1.284). Catalysed by S-(hydroxymethyl)glutathione dehydrogenase / alcohol dehydrogenase: BES08_21850, BES08_26315.
* S-Formylglutathione <=> Formate. S-Formylglutathione + H2O <=> Formate + Glutathione (R00527, EC 3.1.2.12). Catalysed by S-formylglutathione hydrolase: BES08_21840.
* Coenzyme F420 <=> Coenzyme F420-3. ATP + Coenzyme F420 + L-Glutamate <=> ADP + Coenzyme F420-3 + Orthophosphate (R09401, EC 6.3.2.32). Catalysed by gamma-F420-2:alpha-L-glutamate ligase: BES08_00495.
* 2-Dehydro-3-deoxy-D-gluconate <=> (4S)-4,6-Dihydroxy-2,5-dioxohexanoate. 2-Dehydro-3-deoxy-D-gluconate + NAD+ <=> (4S)-4,6-Dihydroxy-2,5-dioxohexanoate + NADH + H+ (R01542, EC 1.1.1.127). Catalysed by 2-dehydro-3-deoxy-D-gluconate 5-dehydrogenase: BES08_15215.
* L-Aspartate 4-semialdehyde <=> (2S,4S)-4-Hydroxy-2,3,4,5-tetrahydrodipicolinate. L-Aspartate 4-semialdehyde + Pyruvate <=> (2S,4S)-4-Hydroxy-2,3,4,5-tetrahydrodipicolinate + H2O (R10147, EC 4.3.3.7). Catalysed by 4-hydroxy-tetrahydrodipicolinate synthase: BES08_07970.
* Ectoine <=> 5-Hydroxyectoine. Ectoine + 2-Oxoglutarate + Oxygen <=> 5-Hydroxyectoine + Succinate + CO2 (R08050, EC 1.14.11.55). Catalysed by ectoine hydroxylase: BES08_28565.
* 3-Hydroxypimeloyl-CoA <=> 3-Oxopimeloyl-CoA. 3-Hydroxypimeloyl-CoA + NAD+ <=> 3-Oxopimeloyl-CoA + NADH + H+ (R05305, EC 1.1.1.35). Catalysed by 3-hydroxyacyl-CoA dehydrogenase / enoyl-CoA hydratase / 3-hydroxybutyryl-CoA epimerase: BES08_18285, BES08_26655; 3-hydroxyacyl-CoA dehydrogenase: BES08_00550, BES08_25115, BES08_31065.
* 3-Oxopimeloyl-CoA <=> Glutaryl-CoA. 3-Oxopimeloyl-CoA + CoA <=> Glutaryl-CoA + Acetyl-CoA (R05586, EC 2.3.1.16). Catalysed by acetyl-CoA acyltransferase: BES08_00545, BES08_31070.
* Xanthine <=> Urate. Xanthine + NAD+ + H2O <=> Urate + NADH + H+ (R02103, EC 1.17.1.4). Catalysed by xanthine dehydrogenase YagR molybdenum-binding subunit: BES08_00585, BES08_17910, BES08_27955; xanthine dehydrogenase YagS FAD-binding subunit: BES08_00580, BES08_17915, BES08_27950; xanthine dehydrogenase small subunit: BES08_00665; xanthine dehydrogenase large subunit: BES08_00670; xanthine dehydrogenase YagT iron-sulfur-binding subunit: BES08_00575, BES08_17920, BES08_27945.
* 5-Hydroxyisourate <=> 5-Hydroxy-2-oxo-4-ureido-2,5-dihydro-1H-imidazole-5-carboxylate. 5-Hydroxyisourate + H2O <=> 5-Hydroxy-2-oxo-4-ureido-2,5-dihydro-1H-imidazole-5-carboxylate (R06601, EC 3.5.2.17). Catalysed by 5-hydroxyisourate hydrolase: BES08_00660.
* (S)-Allantoin <=> Allantoate. (S)-Allantoin + H2O <=> Allantoate (R02425, EC 3.5.2.5). Catalysed by allantoinase: BES08_00640.
* Ammonia <=> L-Glutamine. ATP + L-Glutamate + Ammonia <=> ADP + Orthophosphate + L-Glutamine (R00253, EC 6.3.1.2). Catalysed by glutamine synthetase: BES08_16395, sadB (BES08_30720).
* Allantoate <=> (S)-Ureidoglycine. Allantoate + H2O <=> (S)-Ureidoglycine + Ammonia + CO2 (R02423, EC 3.5.3.9). Catalysed by allantoate deiminase: BES08_00630.
* Urate <=> 5-Hydroxyisourate. Urate + NADH + H+ + Oxygen <=> 5-Hydroxyisourate + NAD+ + H2O (R09514, EC 1.14.13.113). Catalysed by FAD-dependent urate hydroxylase: BES08_00655.
* Acrylic acid <=> Acrylamide. Acrylic acid + Ammonia <=> Acrylamide + H2O (R05551, EC 3.5.1.4). Catalysed by amidase: BES08_08575, BES08_21200.
* 3'-Phosphoadenylyl sulfate <=> Adenylyl sulfate. 3'-Phosphoadenylyl sulfate + H2O <=> Adenylyl sulfate + Orthophosphate (R00508, EC 3.1.3.7). Catalysed by 3'(2'), 5'-bisphosphate nucleotidase: BES08_04940.
* Sulfite <=> Sulfate. Sulfite + Oxygen + H2O <=> Sulfate + Hydrogen peroxide (R00533, EC 1.8.3.1). Catalysed by sulfite oxidase: BES08_29795.
* O-Succinyl-L-homoserine + Hydrogen sulfide <=> L-Homocysteine + Succinate (R01288, EC 2.5.1.48, 2.5.1.-). Catalysed by cystathionine gamma-synthase: BES08_27565; O-succinylhomoserine sulfhydrylase: BES08_08025.
* Hydrogen sulfide <=> Polysulfide. n Hydrogen sulfide + n Quinone <=> Polysulfide + n Hydroquinone (R10152, EC 1.8.5.4). Catalysed by sulfide:quinone oxidoreductase: BES08_29590, BES08_29740.
* 3-Oxoadipate <=> 2-Maleylacetate. 3-Oxoadipate + NAD+ <=> 2-Maleylacetate + NADH + H+ (R02988, EC 1.3.1.32). Catalysed by maleylacetate reductase: scaC (BES08_30505), BES08_30731.
* 3-Oxoadipate <=> 2-Maleylacetate. 3-Oxoadipate + NADP+ <=> 2-Maleylacetate + NADPH + H+ (R02989, EC 1.3.1.32). Catalysed by maleylacetate reductase: scaC, BES08_30731.
* 3-Oxoadipate <=> 3-Oxoadipyl-CoA. Succinyl-CoA + 3-Oxoadipate <=> Succinate + 3-Oxoadipyl-CoA (R02990, EC 2.8.3.6). Catalysed by 3-oxoadipate CoA-transferase, alpha subunit: BES08_24520; 3-oxoadipate CoA-transferase, beta subunit: BES08_24515.
* Methanethiol <=> Dimethyl sulfide. S-Adenosyl-L-methionine + Methanethiol <=> S-Adenosyl-L-homocysteine + Dimethyl sulfide (R11546, EC 2.1.1.334). Catalysed by methanethiol S-methyltransferase: BES08_30055.
* Anthraniloyl-CoA <=> 2-Amino-5-oxocyclohex-1-enecarbonyl-CoA. Anthraniloyl-CoA + Oxygen + 2 NADH + 2 H+ <=> 2-Amino-5-oxocyclohex-1-enecarbonyl-CoA + H2O + 2 NAD+ (R03998, EC 1.14.13.40). Catalysed by anthraniloyl-CoA monooxygenase: BES08_24470.
* Anthraniloyl-CoA <=> 2-Amino-5-oxocyclohex-1-enecarbonyl-CoA. Anthraniloyl-CoA + Oxygen + 2 NADPH + 2 H+ <=> 2-Amino-5-oxocyclohex-1-enecarbonyl-CoA + H2O + 2 NADP+ (R03999, EC 1.14.13.40). Catalysed by anthraniloyl-CoA monooxygenase: BES08_24470.
* Thiosulfate <=> Sulfite. Thiosulfate + Cyanide ion <=> Sulfite + Thiocyanate (R01931, EC 2.8.1.1). Catalysed by thiosulfate/3-mercaptopyruvate sulfurtransferase: BES08_12630.
* Parapyruvate <=> Pyruvate. Parapyruvate <=> 2 Pyruvate (R00008, EC 4.1.3.17). Catalysed by 4-hydroxy-4-methyl-2-oxoglutarate aldolase: BES08_20515, BES08_28960.
* D-Glucose 1-phosphate <=> UDP-glucose. UTP + D-Glucose 1-phosphate <=> Diphosphate + UDP-glucose (R00289, EC 2.7.7.9). Catalysed by UTP--glucose-1-phosphate uridylyltransferase: BES08_13480.
* UDP-glucose <=> UDP-glucuronate. UDP-glucose + H2O + 2 NAD+ <=> UDP-glucuronate + 2 NADH + 2 H+ (R00286, EC 1.1.1.22). Catalysed by UDPglucose 6-dehydrogenase: BES08_11855, BES08_12045.
* 4-Carboxy-4-hydroxy-2-oxoadipate <=> Pyruvate + Oxaloacetate. 4-Carboxy-4-hydroxy-2-oxoadipate <=> Oxaloacetate + Pyruvate (R00350, EC 4.1.3.17). Catalysed by 4-hydroxy-4-methyl-2-oxoglutarate aldolase: BES08_20515, BES08_28960.
* O-Phospho-L-serine <=> L-Serine. O-Phospho-L-serine + H2O <=> L-Serine + Orthophosphate (R00582, EC 3.1.3.3). Catalysed by phosphoserine phosphatase: BES08_04355.
* (R)-Lactate <=> Pyruvate. (R)-Lactate + NAD+ <=> Pyruvate + NADH + H+ (R00704, EC 1.1.1.28). Catalysed by D-lactate dehydrogenase: BES08_02405.
* Ethanol <=> Acetaldehyde. Ethanol + NADP+ <=> Acetaldehyde + NADPH + H+ (R00746, EC 1.1.1.2). Catalysed by alcohol dehydrogenase (NADP+): BES08_03330.
* Ethanol <=> Acetaldehyde. Ethanol + NAD+ <=> Acetaldehyde + NADH + H+ (R00754, EC 1.1.1.1). Catalysed by S-(hydroxymethyl)glutathione dehydrogenase / alcohol dehydrogenase: BES08_21850, BES08_26315; alcohol dehydrogenase, propanol-preferring: BES08_30225.
* D-Fructose 1-phosphate <=> Glycerone phosphate. D-Fructose 1-phosphate <=> Glycerone phosphate + D-Glyceraldehyde (R02568, EC 4.1.2.13). Catalysed by fructose-bisphosphate aldolase, class I: BES08_02670.
* alpha-D-Glucose <=> beta-D-Glucose (R01602, EC 5.1.3.3). Catalysed by aldose 1-epimerase: BES08_06900, BES08_15250, BES08_20260, BES08_21400.
* beta-D-Glucose <=> D-Glucono-1,5-lactone. beta-D-Glucose + NAD+ <=> D-Glucono-1,5-lactone + NADH + H+ (R01520, EC 1.1.1.47). Catalysed by glucose 1-dehydrogenase: BES08_28340.
* D-Glucono-1,5-lactone <=> D-Gluconic acid. D-Glucono-1,5-lactone + H2O <=> D-Gluconic acid (R01519, EC 3.1.1.17). Catalysed by gluconolactonase: BES08_20505, BES08_27050.
* beta-D-Glucose <=> D-Glucono-1,5-lactone. beta-D-Glucose + NADP+ <=> D-Glucono-1,5-lactone + NADPH + H+ (R01521, EC 1.1.1.47). Catalysed by glucose 1-dehydrogenase: BES08_28340.
* beta-D-Glucose <=> beta-D-Glucose 6-phosphate. ATP + beta-D-Glucose <=> ADP + beta-D-Glucose 6-phosphate (R01600, EC 2.7.1.2). Catalysed by glucokinase: BES08_09985.
* alpha-D-Glucose <=> alpha-D-Glucose 6-phosphate. ATP + alpha-D-Glucose <=> ADP + alpha-D-Glucose 6-phosphate (R01786, EC 2.7.1.2). Catalysed by glucokinase: BES08_09985.
* D-Glucose 1-phosphate <=> alpha-D-Glucose 6-phosphate (R00959, EC 5.4.2.2). Catalysed by phosphoglucomutase: BES08_01930.
* Butanal <=> Butanoyl-CoA. Butanal + CoA + NAD+ <=> Butanoyl-CoA + NADH + H+ (R01172, EC 1.2.1.10). Catalysed by acetaldehyde dehydrogenase: BES08_18610.
* 4-Methoxybenzoate <=> 4-Hydroxybenzoate. 4-Methoxybenzoate + Reduced acceptor + Oxygen <=> 4-Hydroxybenzoate + Formaldehyde + Acceptor + H2O (R01306, EC 1.14.99.15). Catalysed by 4-methoxybenzoate monooxygenase (O-demethylating): BES08_14180.
* D-Glucuronate <=> D-Fructuronate (R01482, EC 5.3.1.12). Catalysed by glucuronate isomerase: BES08_15290.
* Pyridoxamine <=> Pyridoxal. Pyridoxamine + H2O + Oxygen <=> Pyridoxal + Ammonia + Hydrogen peroxide (R01710, EC 1.4.3.5). Catalysed by pyridoxamine 5'-phosphate oxidase: BES08_13920.
* Pyridoxine <=> Pyridoxal. Pyridoxine + Oxygen <=> Pyridoxal + Hydrogen peroxide (R01711, EC 1.4.3.5). Catalysed by pyridoxamine 5'-phosphate oxidase: BES08_13920.
* L-Homoserine <=> O-Phospho-L-homoserine. ATP + L-Homoserine <=> ADP + O-Phospho-L-homoserine (R01771, EC 2.7.1.39). Catalysed by homoserine kinase type II: BES08_08225.
